Xenobiotics metabolism in Salmonella enterica subsp enterica serovar Typhimurium str ST1660 06
Subsystem of AGORA2 Salmonella enterica subsp enterica serovar Typhimurium str ST1660 06, a genome-scale metabolic model of Salmonella enterica subsp enterica serovar Typhimurium str ST1660 06, version 2.01. It holds 48 reactions and 42 genes.

reaction | equation | compartment | EC | gene rule | PMID
alcophosphamide:NAD+ oxidoreductase | Aldophosphamide + H+ + NADH <=> Alcophosphamide + NAD+ | cytosol | - | AX02_RS12970 or WP_044815481.1 or WP_001058724.1 or AX02_RS11975 or WP_000864924.1 or AX02_RS03160 | -
2-carboxybenzaldehyde dehydrogenase | H2O + NAD+ + o-Formylbenzoic acid <=> 2 H+ + NADH + Phthalate | cytosol | - | WP_000799940.1 or WP_001289141.1 or AX02_RS22940 | -
2-Hydroxy-6-oxo-6-(2-carboxyphenyl)-hexa-2,4-dienoate hydrolase | 2-Hydroxy-6-oxo-6-(2-carboxyphenyl)-hexa-2,4-dienoate + H2O <=> H+ + 2-Oxopent-4-enoate + Phthalate | cytosol | - | WP_001098914.1 or AX02_RS14825 | -
2-Hydroxy-6-oxo-(2-aminophenyl)-hexa-2,4-dienoate benzoylhydrolase | 2-Hydroxy-6-oxo-(2-aminophenyl)-hexa-2,4-dienoate + H2O <=> anthranilate + H+ + 2-Oxopent-4-enoate | cytosol | - | WP_001098914.1 or AX02_RS14825 | -
2-Hydroxy-6-oxo-octa-2,4-dienoate acylhydrolase | 2-Hydroxy-6-oxo-octa-2,4-dienoate + H2O <=> H+ + 2-Oxopent-4-enoate + Propionate | cytosol | - | WP_001098914.1 or AX02_RS14825 | -
2-chloro-2,5-dihydro-5-oxofuran-2-acetate lyase | H+ + 2,3,5-Trichloro-cis,cis-muconate <=> Hydrochloric Acid + 2,5-Dichloro-carboxymethylenebut-2-en-4-olide | cytosol | - | WP_001129708.1 | -
3-Chloro-cis,cis-muconate cycloisomerisation | 3-Chloro-cis,cis-muconate + H+ <=> Hydrochloric Acid + 4-Carboxymethylenebut-2-en-4-olide | cytosol | - | WP_001129708.1 | -
2,5-Dichloro-cis,cis-muconate synthase | Hydrochloric Acid + trans-2-Chlorodienelactone <=> 2,5-Dichloro-cis,cis-muconate + H+ | cytosol | - | WP_001129708.1 | -
Dichloromethane chloride-lyase (chloride-hydrolysing) | Dichloromethane + H2O <=> 2 Hydrochloric Acid + formaldehyde | cytosol | - | WP_000281718.1 or AX02_RS00315 or AX02_RS21145 | -
formaldehyde:NAD+ oxidoreductase (mycothiol-formylating) | formaldehyde + Mycothiol + NAD+ <=> H+ + NADH + S-Formylmycothiol | cytosol | - | AX02_RS22940 or WP_001289141.1 or WP_000799940.1 | -
Cyclohexylamine:oxygen oxidoreductase (deaminating) | Cyclohexylamine + H2O + O2 => Cyclohexanone + Hydrogen peroxide + Ammonium | cytosol | - | WP_000989177.1 or AX02_RS18135 | -
cyclohexane-1,2-dione acylhydrolase (decyclizing) | 6-Oxohexanoate + H+ <=> Cyclohexan-1,2-dione + H2O | cytosol | - | AX02_RS15610 | -
Cyanohydrin benzaldehyde-lyase | Cyanohydrin <=> hydrogen cyanide + Ketone | cytosol | - | WP_001186146.1 | -
cis-2-Chloro-4-carboxymethylenebut-2-en-1,4-olide cis-trans-isomerase | cis-2-Chlorodienelactone <=> trans-2-Chlorodienelactone | cytosol | - | AX02_RS15605 | -
cis-3-Chloro-2-propene-1-ol:NAD+ oxidoreductase | cis-3-Chloro-2-propene-1-ol + NAD+ <=> cis-3-Chloroallyl aldehyde + H+ + NADH | cytosol | - | AX02_RS11975 or WP_000864924.1 or AX02_RS03160 or AX02_RS12970 or WP_044815481.1 or WP_001058724.1 | -
Cephalosporin-C acetylhdrolase | Cephalosporin C + H2O <=> Acetate + Deacetylcephalosporin C + H+ | cytosol | - | WP_000213959.1 | -
2,2-Dialkylglycine carboxylyase(amino-transferring) | 2,2-Dialkylglycine + 2 H+ + Pyruvate <=> L-alanine + CO2 + Dialkyl ketone | cytosol | - | WP_000780210.1 | -
Malonyl-CoA:3,4-dichloroaniline N-malonyltransferase | 3,4-Dichloroaniline + Malonyl-CoA <=> N-(3,4-Dichlorophenyl)-malonamate + CoA | cytosol | - | AX02_RS12055 or WP_000200329.1 | -
5,6-dihydro-5-fluorouracil amidohydrolase | 5,6-Dihydro-5-fluorouracil + H2O <=> alpha-Fluoro-beta-ureidopropionic acid + H+ | cytosol | - | AX02_RS17220 | -
5-deoxy-5-fluorocytidine aminohydrolase | 5-Deoxy-5-fluorocytidine + H2O + H+ <=> 5-Deoxy-5-fluorouridine + Ammonium | cytosol | - | AX02_RS06655 | -
N-Formimino-L-aspartate iminohydrolase | H2O + N-Formimino-L-aspartate <=> N-Formyl-L-aspartate + Ammonium | cytosol | - | AX02_RS06575 | -
ATP:5-fluorodeoxyuridine 5-phosphotransferase | 5-Fluorodeoxyuridine + ATP <=> 5-Fluorodeoxyuridine monophosphate + ADP | cytosol | - | WP_001173663.1 | -
5-fluoromuconolactone lyase (decyclizing) | 2-Fluoro-cis,cis-muconate + H+ <=> 5-Fluoromuconolactone | cytosol | - | WP_001129708.1 | -
ATP:5-fluorouridine 5-phosphotransferase | 5-Fluorouridine + ATP <=> 5-Fluorouridine monophosphate + ADP | cytosol | - | WP_000806780.1 or AX02_RS19915 | -
5-fluorouridine monophosphate:diphosphate phospho-alpha-D-ribosyl-transferase | 5-Fluorouracil + H+ + 5-Phospho-alpha-D-ribose 1-diphosphate <=> 5-Fluorouridine monophosphate + Diphosphate | cytosol | - | WP_000334204.1 or AX02_RS16595 | -
ATP:guanidinoethyyl-methyl-phosphate phosphotransferase | ATP + Guanidinoethyl methyl phosphate <=> ADP + H+ + N-Phosphoguanidinoethyl methyl phosphate | cytosol | - | WP_000529555.1 or AX02_RS17340 | -
Trichloroethanol:NAD+ Oxidoreductase | Chloral Hydrate + H+ + NADH => Trichloroethanol + H2O + NAD+ | cytosol | 1.1.1.1 | WP_001058724.1 or WP_044815481.1 or AX02_RS12970 or WP_000864924.1 or AX02_RS03160 or AX02_RS11975 | -
4-Hydroxymethylsalicylaldehyde: NAD+ Oxidoreductase | 2-Hydroxy-4-hydroxymethyl-benzaldehyde + H2O + NAD+ <=> 4-Hydroxymethylsalicylate + 2 H+ + NADH | cytosol | - | AX02_RS22940 or WP_001289141.1 or WP_000799940.1 | -
1-Hydroxy-2-naphthaldehyde: NAD+ Oxidoreductase | 1-Hydroxy-2-naphthaldehyde + H2O + NAD+ <=> 1-Hydroxy-2-naphthoate + 2 H+ + NADH | cytosol | - | WP_000799940.1 or WP_001289141.1 or AX02_RS22940 | -
2-hydroxy-6-oxocyclohexane-1-carbonyl-CoA hydrolase (decyclizing) | 6-Oxo-2-hydroxycyclohexane-1-carboxyl-CoA + H2O <=> 3-Hydroxypimelyl-CoA + H+ | cytosol | - | AX02_RS15700 or WP_000425488.1 | -
6-oxocyclohex-1-ene-1-carbonyl-CoA hydrolase (decyclizing) | 6-Ketoxycyclohex-1-ene-1-carboxyl-CoA + 2 H2O <=> 3-Hydroxypimelyl-CoA + H+ | cytosol | - | WP_001098914.1 or AX02_RS14825 | -
4-hydroxy-5-phenyltetrahydro-1,3-oxazin-2-one:NAD+ oxidoreductase | 4-Hydroxy-5-phenyltetrahydro-1,3-oxazin-2-one + NAD+ <=> 5-Phenyl-1,3-oxazinane-2,4-dione + H+ + NADH | cytosol | - | AX02_RS11975 or WP_000864924.1 or AX02_RS03160 or AX02_RS12970 or WP_001058724.1 or WP_044815481.1 | -
3-Isopropylbut-3-enoyl-CoA thioesterase | 3-Isopropylbut-3-enoyl-CoA + H2O <=> 3-Isopropylbut-3-enoic acid + CoA + 2 H+ | cytosol | - | AX02_RS15700 or WP_000425488.1 | -
4-Isopropenyl-2-oxy-cyclohexanecarboxyl-CoA Hydrolase | 4-Isopropenyl-2-ketocyclohexane-1-carboxyl-CoA + H2O <=> 3-Isopropenylpimelyl-CoA + H+ | cytosol | - | WP_001098914.1 or AX02_RS14825 | -
2-Ketocyclohexane-1-carboxyl-CoA Hydrolase | 2-Oxocyclohexane-1-carbonyl-CoA + H2O <=> 2 H+ + Pimeloyl-CoA | cytosol | - | WP_000425488.1 or AX02_RS15700 | -
ATP:5-methyldeoxycytidine-5-phosphate phosphotransferase | ATP + Deoxy-5-methylcytidylate <=> 5-Methyldeoxycytidine diphosphate + ADP | cytosol | - | WP_000224567.1 | -
3-Methylsalicylaldehyde: NAD+ Oxidoreductase | H2O + 2-Hydroxy-3-methylbenzaldehyde + NAD+ <=> 3-Methylsalicylate + 2 H+ + NADH | cytosol | - | AX02_RS22940 or WP_001289141.1 or WP_000799940.1 | -
1-Naphthaldehyde: NAD+ Oxidoreductase | 1-Naphthaldehyde + H2O + NAD+ <=> alpha-Naphthoic acid + 2 H+ + NADH | cytosol | - | WP_001289141.1 or WP_000799940.1 or AX02_RS22940 | -
2-Naphthaldehyde: NAD+ Oxidoreductase | 2-Naphthaldehyde + H2O + NAD+ <=> beta-Naphthoic acid + 2 H+ + NADH | cytosol | - | WP_000799940.1 or WP_001289141.1 or AX02_RS22940 | -
6-Oxo-2-hydroxy-7-(4-chlorophenyl)-3,8,8-trichloroocta-2E,4E,7E-trienoate hydrolase | 6-Oxo-2-hydroxy-7-(4-chlorophenyl)-3,8,8-trichloroocta-2E,4E,7E- trienoate + H2O <=> 2-(4-Chlorophenyl)-3,3-dichloropropenoate + H+ + 2-Hydroxy-3-chloropenta-2,4-dienoate | cytosol | - | AX02_RS14825 or WP_001098914.1 | -
Penicillin hydrolase | H2O + Penicillin <=> H+ + Penicilloic acid | cytosol | - | AX02_RS17220 | -
Penicillin G Hydrolase | H2O + Penicillin G => Benzylpenicilloic acid + H+ | cytosol | - | AX02_RS17220 | -
Paraoxon Hydrolase | H2O + Paraoxon <=> 4-nitrophenolate + Diethylphosphoric acid + H+ | cytosol | - | AX02_RS06070 or WP_001526311.1 | -
Parathion Hydrolase | H2O + Parathion <=> 4-nitrophenolate + Diethylthiophosphoric acid + H+ | cytosol | - | AX02_RS06070 or WP_001526311.1 | -
2-phenyl-1,3-propanediol monocarbamate:NAD+ oxidoreductase | 2-Phenyl-1,3-propanediol monocarbamate + NAD+ <=> 3-Carbamoyl-2-phenylpropionaldehyde + H+ + NADH | cytosol | - | WP_000864924.1 or AX02_RS03160 or AX02_RS11975 or WP_001058724.1 or WP_044815481.1 or AX02_RS12970 | -
trans-3-Chloro-2-propene-1-ol:NAD+ oxidoreductase | NAD+ + trans-3-Chloro-2-propene-1-ol <=> H+ + NADH + trans-3-Chloroallyl aldehyde | cytosol | - | AX02_RS12970 or WP_001058724.1 or WP_044815481.1 or AX02_RS11975 or WP_000864924.1 or AX02_RS03160 | -
6-thioinosine 5-monophosphate:NAD+ oxidoreductase | 6-Thioinosine 5-monophosphate + H2O + NAD+ <=> 6-Thioxanthine 5-monophosphate + H+ + NADH | cytosol | - | WP_000944174.1 | -
ATP:viomycin O-phosphotransferase | ATP + Viomycin <=> ADP + H+ + O-Phosphoviomycin | cytosol | - | WP_000002902.1 or AX02_RS01860 | -